One subsystem of 1965660.0 (lanl/friendlyNets), a genome-scale metabolic model of Flavonifractor sp. An82: 4 reactions and 5 genes.
The model file names no subsystems; reactions are grouped by the subsystem or pathway that their identifiers have in BiGG, VMH, KEGG or MetaCyc, so a group may be only a fragment of its pathway.

- GSH + Formaldehyde ⇌ S-(Hydroxymethyl)glutathione in the cytosol. S-(hydroxymethyl)glutathione synthase (EC 4.4.1.22), no gene assigned.
- D-fructose-6-phosphate + ATP → D-fructose-1,6-bisphosphate + ADP + H+ in the cytosol. ATP:D-fructose-6-phosphate 1-phosphotransferase (EC 2.7.1.11), encoded by WP_087334046.1 or WP_087334027.1.
- H2O + D-fructose-1,6-bisphosphate → Phosphate + D-fructose-6-phosphate in the cytosol. D-Fructose-1,6-bisphosphate 1-phosphohydrolase (EC 3.1.3.11), encoded by WP_087338299.1.
- D-fructose-1,6-bisphosphate ⇌ Glycerone-phosphate + Glyceraldehyde3-phosphate in the cytosol. D-fructose-1,6-bisphosphate D-glyceraldehyde-3-phosphate-lyase (glycerone-phosphate-forming) (EC 4.1.2.13), encoded by WP_087334028.1 or WP_087337193.1.

Genes: WP_087334046.1, WP_087334027.1, WP_087338299.1, WP_087334028.1, WP_087337193.1

Subsystem: Methane metabolism